glutathione-peroxide redox reactions in an organism or community that the file does not name
Subsystem of bin_133 (David-Lee86/min-com-choc), a genome-scale metabolic model of an organism or community that the file does not name. It holds 3 reactions and 4 genes.

reaction | equation | compartment | EC | gene rule | PMID
glutathione:NADP+ oxidoreductase | glutathione disulfide + NADPH + H+ => 2 glutathione + NADP+ | cytosol | - | (bin_133_contig10_90053_90604_+) or (bin_133_contig10_90796_91371_+) or (bin_133_contig10_38652_39983_+) | -
PHGPX | 2 glutathione + a hydroperoxy-fatty-acyl-[lipid] => glutathione disulfide + a hydroxy-fatty-acyl-[lipid] + H2O | cytosol | - | - | -
Glutathione:hydrogen-peroxide oxidoreductase | 2 glutathione + hydrogen peroxide => glutathione disulfide + 2 H2O | cytosol | - | bin_133_contig11_69870_70343_- | -